# De Novo Triacylglycerol Biosynthesis TG(20:0/i-13:0/i-21:0) (SMP0109378, PW110421)

Organism: Bos taurus
Category: Metabolite Pathway / Metabolic
Propagated by homology from SMP0034125

## Description
A triglyceride (TG, triacylglycerol, TAG, or triacylglyceride) is an ester derived from glycerol and three fatty acids. Triglycerides are the main constituents of body fat in humans and other animals, as well as vegetable fat. They are also present in the blood to enable the bidirectional transference of adipose fat and blood glucose from the liver, and are a major component of human skin oils (Wikipedia). De novo biosynthesis of triglycerides is also known as the phosphatidic acid pathway, and it is mainly associated with the liver and adipose tissue. All membrane-localized enzymes are coloured dark green in the image. First, dihydroxyacetone phosphate (or glycerone phosphate) from glycolysis is used by the cytosolic enzyme glycerol-3-phosphate dehydrogenase [NAD(+)] to synthesize sn-glycerol 3-phosphate. Second, the mitochondrial outer membrane enzyme glycerol-3-phosphate acyltransferase esterifies an acyl-group to the sn-1 position of sn-glycerol 3-phosphate to form 1-acyl-sn-glycerol 3-phosphate (lysophosphatidic acid or LPA). The next three steps are localized to the endoplasmic reticulum membrane. The enzyme 1-acyl-sn-glycerol-3-phosphate acyltransferase converts LPA into phosphatidic acid (1,2-diacyl-sn-glycerol 3-phosphate) by esterifying an acyl-group to the sn-2 position of the glycerol backbone. Next, magnesium-dependent phosphatidate phosphatase catalyzes the conversion of phosphatidic acid into diacylglycerol. Last, the enzyme diacylglycerol O-acyltransferase synthesizes triacylglycerol from diacylglycerol and a fatty acyl-CoA.

## Proteins
Glycerol-3-phosphate dehydrogenase [NAD(+)], cytoplasmic (GPD1, Q5EA88); Dihydroxyacetone phosphate acyltransferase (GNPAT, A4IF87); Lipin 1 (LPIN1, E1BPE8); Diacylglycerol O-acyltransferase 1 (DGAT1, Q8MK44); 1-acyl-sn-glycerol-3-phosphate acyltransferase alpha (AGPAT1, Q95JH2)

## Metabolites
Coenzyme A; DG(20:0/i-13:0/0:0); Dihydroxyacetone phosphate; Eicosanoyl-CoA; Glycerol 3-phosphate; Hydrogen Ion; Isoheneicosanoyl-CoA; Isotridecanoyl-CoA; LPA(20:0/0:0); NAD; NADH; PA(20:0/i-13:0); Phosphate; TG(20:0/i-13:0/i-21:0); Water

## Reactions
1. NADH + Dihydroxyacetone phosphate + Hydrogen Ion => NAD + Glycerol 3-phosphate; enzyme: Glycerol-3-phosphate dehydrogenase [NAD(+)], cytoplasmic (GPD1)
2. Eicosanoyl-CoA + Glycerol 3-phosphate => Coenzyme A + LPA(20:0/0:0); enzyme: Dihydroxyacetone phosphate acyltransferase (GNPAT)
3. Transport: LPA(20:0/0:0) [Mitochondrial Outer Membrane] => LPA(20:0/0:0) [Endoplasmic Reticulum Membrane]
4. LPA(20:0/0:0) + Isotridecanoyl-CoA => Coenzyme A + PA(20:0/i-13:0); enzyme: 1-acyl-sn-glycerol-3-phosphate acyltransferase alpha (AGPAT1)
5. Water + PA(20:0/i-13:0) => DG(20:0/i-13:0/0:0) + Phosphate; enzyme: Lipin 1 (LPIN1)
6. DG(20:0/i-13:0/0:0) + Isoheneicosanoyl-CoA => Coenzyme A + TG(20:0/i-13:0/i-21:0); enzyme: Diacylglycerol O-acyltransferase 1 (DGAT1)

## Linked pathways
Glycolysis via Dihydroxyacetone phosphate

## References
PMID 8944226, PMID 16305752, PMID 11860120, PMID 19393038, PMID 11827942, PMID 12077321